645512.3 (emmamglass/ProbioticsAndWomensHealth): Lipopolysaccharide biosynthesis
Organism: Jonquetella anthropi E3_33 E1
12 reactions and 19 genes.
The model file names no subsystems; reactions are grouped by the subsystem or pathway that their identifiers have in BiGG, VMH, KEGG or MetaCyc, so a group may be only a fragment of its pathway.
The model names genes by KEGG entries, such as aco:Amico_1497. These are probably homologs, not this organism's own genes.

- Lipid X + UDP-2,3-bis(3-hydroxytetradecanoyl)glucosamine <=> Lipid A disaccharide + UDP in the cytosol. Udp-2,3-Bis(3-Hydroxytetradecanoyl)Glucosamine:2,3-Bis-(3-Hydroxytetradecanoyl)-Alpha-D-Glucosaminyl-1-Phosphate 2,3-Bis(3-Hydroxytetradecanoyl)-Glucosaminyltransferase (EC 2.4.1.182), encoded by aco:Amico_1497 or hmc:HYPMC_2860 or tli:Tlie_0554 or bacc:BRDCF_p905.
- Lipid A disaccharide + ATP <=> Lipid IV(A) + ADP + H+ in the cytosol. Lipid-A 4'-Kinase (EC 2.7.1.130), encoded by aco:Amico_1495 or paeu:BN889_03330.
- CMP-KDO + Lipid IV(A) <=> KDO-lipid IV(A) + CMP + H+ in the cytosol. Cmp-3-Deoxy-D-Manno-Oct-2-Ulosonate:Lipid Iva 3-Deoxy-D-Manno-Oct-2-Ulosonate Transferase (EC 2.4.99.12), encoded by aco:Amico_1492.
- CMP-KDO + KDO-lipid IV(A) <=> kdo2-lipid iva + CMP + H+ in the cytosol. Cmp-3-Deoxy-D-Manno-Oct-2-Ulosonate:(Kdo)-Lipid Iva 3-Deoxy-D-Manno-Oct-2-Ulosonate Transferase (EC 2.4.99.13), encoded by aco:Amico_1492.
- kdo2-lipid iva + Dodecanoyl-ACP <=> Lauroyl-KDO2-lipid IV(A) + ACP in the cytosol. LAUROYLACYLTRAN-RXN (EC 2.3.1.-, 2.3.1.241), encoded by aco:Amico_0413 or tli:Tlie_0411.
- kdo2-lipid a + ACP <=> Lauroyl-KDO2-lipid IV(A) + Myristoyl-ACP in the cytosol. Endotoxin Synthesis (myristoyl transferase) (EC 2.3.1.-), encoded by btrh:F543_17070.
- UDP-N-acetylglucosamine + H+ + HMA <=> UDP-3-O-(beta-hydroxymyristoyl)-N-acetylglucosamine + ACP in the cytosol. (R)-3-Hydroxytetradecanoly-[Acyl-Carrier-Protein]:Udp-N-Acetyl-Glucosamine 3-O-(3-Hydroxytetradecanoyl)Transferase (EC 2.3.1.129), encoded by aco:Amico_1502.
- UDP-3-O-(beta-hydroxymyristoyl)-N-acetylglucosamine + H2O <=> UDP-3-O-(beta-hydroxymyristoyl)-D-glucosamine + Acetate in the cytosol. LpxC deacetylase (EC 3.5.1.108), encoded by aco:Amico_1504.
- UDP-2,3-bis(3-hydroxytetradecanoyl)glucosamine + ACP <=> UDP-3-O-(beta-hydroxymyristoyl)-D-glucosamine + HMA in the cytosol. (3R)-3-Hydroxymyristoyl-[Acyl-Carrier Protein]:Udp-3-O-[(3R)-3-Hydroxymyristoyl]-Alpha-D-Glucosamine N-Acetyltransferase (EC 2.3.1.191), encoded by dsy:DSY3344 or tli:Tlie_0547 or tra:Trad_0316.
- H2O + Phosphoenolpyruvate + D-Arabinose5-phosphate => Phosphate + 3-Deoxy-D-manno-octulosonate8-phosphate in the cytosol. 2-Dehydro-3-deoxy-D-octonate-8-phosphate (EC 2.5.1.55, 4.1.2.16), encoded by aco:Amico_1494.
- 3-Deoxy-D-manno-octulosonate8-phosphate + H2O => KDO + Phosphate in the cytosol. 3-Deoxy-Manno-Octulosonate-8-Phosphatase (EC 3.1.3.45), encoded by amo:Anamo_0315 or era:ERE_05920.
- CTP + KDO => CMP-KDO + PPi + H+ in the cytosol. CTP:3-deoxy-D-manno-octulosonate cytidylyltransferase (EC 2.7.7.38), encoded by sbr:SY1_23940.

Genes: amo:Anamo_0315, era:ERE_05920, aco:Amico_1495, paeu:BN889_03330, aco:Amico_1504, aco:Amico_1502, dsy:DSY3344, tli:Tlie_0547, tra:Trad_0316, aco:Amico_1497, hmc:HYPMC_2860, tli:Tlie_0554, bacc:BRDCF_p905, aco:Amico_0413, tli:Tlie_0411, aco:Amico_1492, btrh:F543_17070, aco:Amico_1494, sbr:SY1_23940